One subsystem of AGORA2 Escherichia coli CB7326, a genome-scale metabolic model of Escherichia coli CB7326, version 2.01: 184 reactions and 5 genes.

1. 1-hydroxy S-ibuprofen beta-glucuronidase
   1-hydroxy S-ibuprofen-glucuronide + H2O → 1-hydroxy S-ibuprofen + D-glucuronate + H+  (cytosol)
   Genes: 1005559.3.2136_56.peg or 1005559.3.2137_56.peg

2. 1-OH-midazolam-glucuronide beta-glucuronidase
   1-OH-midazolam-glucuronide + H2O → 1-OH-midazolam + D-glucuronate  (cytosol)
   Genes: 1005559.3.2136_56.peg or 1005559.3.2137_56.peg

3. 2-hydroxy-atorvastatin-acyl-glucuronide beta-glucuronidase
   2-hydroxy-atorvastatin-acyl-glucuronide + H2O → 2-hydroxy-atorvastatin-acid / ortho-hydroxy-atorvastatin acid + D-glucuronate + H+  (cytosol)
   Genes: 1005559.3.2136_56.peg or 1005559.3.2137_56.peg

4. 2-hydroxy-atorvastatin-lactone-glucuronide beta-glucuronidase
   2-hydroxy-atorvastatin-lactone-glucuronide + H2O → 2-hydroxy-atorvastatin-lactone / ortho-hydroxy-atorvastatin lactone + D-glucuronate  (cytosol)
   Genes: 1005559.3.2136_56.peg or 1005559.3.2137_56.peg

5. 2-hydroxy-S-ibuprofen beta-glucuronidase
   2-hydroxy S-ibuprofen-glucuronide + H2O → 2-hydroxy-S-ibuprofen + D-glucuronate + H+  (cytosol)
   Genes: 1005559.3.2136_56.peg or 1005559.3.2137_56.peg

6. 2-Hydroxy Carbamazepine Glucuronide beta-glucuronidase
   2-Hydroxy Carbamazepine Glucuronide + H2O → 2-Hydroxycarbamazepine + D-glucuronate  (cytosol)
   Genes: 1005559.3.2136_56.peg or 1005559.3.2137_56.peg

7. 2-Hydroxymetronidazole Glucuronide beta-glucuronidase
   2-Hydroxymetronidazole Glucuronide + H2O → 2-Hydroxymetronidazole + D-glucuronate  (cytosol)
   Genes: 1005559.3.2136_56.peg or 1005559.3.2137_56.peg

8. 3-hydroxy S-ibuprofen beta-glucuronidase
   3-hydroxy S-ibuprofen-glucuronide + H2O → 3-hydroxy S-ibuprofen + D-glucuronate + H+  (cytosol)
   Genes: 1005559.3.2136_56.peg or 1005559.3.2137_56.peg

9. 3-Hydroxy Carbamazepine Glucuronide beta-glucuronidase
   3-Hydroxy Carbamazepine Glucuronide + H2O → 3-Hydroxycarbamazepine + D-glucuronate  (cytosol)
   Genes: 1005559.3.2136_56.peg or 1005559.3.2137_56.peg

10. 3-Hydroxydesloratadine Glucuronide beta-glucuronidase
   3-Hydroxydesloratadine Glucuronide + H2O → 3-Hydroxydesloratadine + D-glucuronate  (cytosol)
   Genes: 1005559.3.2136_56.peg or 1005559.3.2137_56.peg

11. 3-Hydroxy N-Desethylamiodarone Glucuronide (3-Hydroxy_MDEA_Glc) (M15) beta-glucuronidase
   3-Hydroxy N-Desethylamiodarone Glucuronide (3-Hydroxy_MDEA_Glc) (M15) + H2O → 3-Hydroxy N-Desethylamiodarone (3-Hydroxy_MDEA) (M8) + D-glucuronate  (cytosol)
   Genes: 1005559.3.2136_56.peg or 1005559.3.2137_56.peg

12. 3-Hydroxymorphinan O-Glucuronide beta-glucuronidase
   3-Hydroxymorphinan O-Glucuronide + H2O → 3-Hydroxymorphinan + D-glucuronate  (cytosol)
   Genes: 1005559.3.2136_56.peg or 1005559.3.2137_56.peg

13. 4-Dehydroxytempol 1-O-Glucuronide beta-glucuronidase
   4-Dehydroxytempol 1-O-Glucuronide + H2O → 4-Dehydroxytempol + D-glucuronate + H+  (cytosol)
   Genes: 1005559.3.2136_56.peg or 1005559.3.2137_56.peg

14. 4-OH-midazolam-glucuronide beta-glucuronidase
   4-OH-midazolam-glucuronide + H2O → 4-OH-midazolam + D-glucuronate  (cytosol)
   Genes: 1005559.3.2136_56.peg or 1005559.3.2137_56.peg

15. 4-Hydroxydiclofenac Glucuronide beta-glucuronidase
   4-Hydroxydiclofenac Glucuronide + H2O → 4-Hydroxydiclofenac + D-glucuronate + H+  (cytosol)
   Genes: 1005559.3.2136_56.peg or 1005559.3.2137_56.peg

16. 4-Hydroxybenzyl Ketoprofen Glucuronide beta-glucuronidase
   4-Hydroxybenzyl Ketoprofen Glucuronide + H2O → 4-Hydroxybenzyl Ketoprofen + D-glucuronate + H+  (cytosol)
   Genes: 1005559.3.2136_56.peg or 1005559.3.2137_56.peg

17. 4-Hydroxy Levamisole Glucuronide beta-glucuronidase
   4-Hydroxy Levamisole Glucuronide + H2O → 4-Hydroxy Levamisole (M1) + D-glucuronate  (cytosol)
   Genes: 1005559.3.2136_56.peg or 1005559.3.2137_56.peg

18. 4-Hydroxymethamphetamine Glucuronide beta-glucuronidase
   4-Hydroxymethamphetamine Glucuronide + H2O → 4-Hydroxymethamphetamine + D-glucuronate + H+  (cytosol)
   Genes: 1005559.3.2136_56.peg or 1005559.3.2137_56.peg

19. 4-Hydroxypropranolol Glucuronide beta-glucuronidase
   4-Hydroxypropranolol Glucuronide + H2O → 4-Hydroxypropanolol + D-glucuronate  (cytosol)
   Genes: 1005559.3.2136_56.peg or 1005559.3.2137_56.peg

20. 4-Hydroxy Triazolam Glucuronide beta-glucuronidase
   4-Hydroxy Triazolam Glucuronide + H2O → 4-Hydroxytriazolam + D-glucuronate  (cytosol)
   Genes: 1005559.3.2136_56.peg or 1005559.3.2137_56.peg

21. 4-Hydroxyvoriconazole Glucuronide beta-glucuronidase
   4-Hydroxyvoriconazole Glucuronide + H2O → 4-Hydroxyvoriconazole + D-glucuronate + H+  (cytosol)
   Genes: 1005559.3.2136_56.peg or 1005559.3.2137_56.peg

22. 5-hydroxy-fluvastatin-glucuronide beta-glucuronidase
   5-hydroxy-fluvastatin-glucuronide + H2O → 5-hydroxy-fluvastatin + D-glucuronate  (cytosol)
   Genes: 1005559.3.2136_56.peg or 1005559.3.2137_56.peg

23. 5-Hydroxy-Sulfapyridine-O-Glucuronide beta-glucuronidase
   5-Hydroxy-Sulfapyridine-O-Glucuronide + H2O → 5-Hydroxy-Sulfapyridine + D-glucuronate + H+  (cytosol)
   Genes: 1005559.3.2136_56.peg or 1005559.3.2137_56.peg

24. 6-beta-OH-gliclazide-glucuronide beta-glucuronidase
   6-beta-OH-gliclazide-glucuronide + H2O → 6-beta-OH-gliclazide + D-glucuronate  (cytosol)
   Genes: 1005559.3.2136_56.peg or 1005559.3.2137_56.peg

25. 6-hydroxy-fluvastatin-glucuronide beta-glucuronidase
   6-hydroxy-fluvastatin-glucuronide + H2O → 6-hydroxy-fluvastatin + D-glucuronate  (cytosol)
   Genes: 1005559.3.2136_56.peg or 1005559.3.2137_56.peg

26. 7-beta-OH-gliclazide beta-glucuronidase
   7-beta-OH-gliclazide-glucuronide + H2O → 7-beta-OH-gliclazide + D-glucuronate  (cytosol)
   Genes: 1005559.3.2136_56.peg or 1005559.3.2137_56.peg

27. 7-hydroxy-Efavirenz Glucuronide beta-glucuronidase
   7-hydroxy-Efavirenz Glucuronide + H2O → 7-hydroxy-Efavirenz + D-glucuronate + H+  (cytosol)
   Genes: 1005559.3.2136_56.peg or 1005559.3.2137_56.peg

28. 8 14-Dihydroxyefavirenz Glucuronide beta-glucuronidase
   8,14-Dihydroxyefavirenz Glucuronide + H2O → 8,14-Dihydroxyefavirenz + D-glucuronate + H+  (cytosol)
   Genes: 1005559.3.2136_56.peg or 1005559.3.2137_56.peg

29. 8-hydroxy-Efavirenz Glucuronide beta-glucuronidase
   8-hydroxy-Efavirenz Glucuronide + H2O → 8-hydroxy-Efavirenz + D-glucuronate + H+  (cytosol)
   Genes: 1005559.3.2136_56.peg or 1005559.3.2137_56.peg

30. 5-aminosalicylic acid acetylation
   5-Aminosalicylic Acid (Mesalamine) + Acetyl-CoA → N-Acetyl-5-Aminosalicylic Acid + CoA  (cytosol)
   Genes: 1005559.3.1961_48.peg or 1005559.3.1962_48.peg

31. Acetaminophen glucuronide beta-glucuronidase
   Acetaminophen glucuronide + H2O → acetaminophen/ paracetamol + D-glucuronate  (cytosol)
   Genes: 1005559.3.2136_56.peg or 1005559.3.2137_56.peg

32. Acetaminophen Glucuronide beta-glucuronidase
   Acetaminophen Glucuronide + H2O → acetaminophen/ paracetamol + D-glucuronate  (cytosol)
   Genes: 1005559.3.2136_56.peg or 1005559.3.2137_56.peg

33. Acetyl 4-Aminobenzoylglycine Glucuronide beta-glucuronidase
   Acetyl 4-Aminobenzoylglycine Glucuronide + H2O → Acetyl 4-Aminobenzoylglycine + D-glucuronate  (cytosol)
   Genes: 1005559.3.2136_56.peg or 1005559.3.2137_56.peg

34. Glycerone Phosphate Phosphohydrolase (Fostamatinib), periplasmatic
   O2 [periplasm] + R788 (Fostamatinib) [periplasm] → CO2 [periplasm] + H+ [cytosol] + phosphate [cytosol] + R406 [periplasm]

35. 4-Hydroxyalprazolam Glucuronide beta-glucuronidase
   4-Hydroxyalprazolam Glucuronide + H2O → 4-Hydroxyalprazolam + D-glucuronate  (cytosol)
   Genes: 1005559.3.2136_56.peg or 1005559.3.2137_56.peg

36. Alpha-Hydroxyalprazolam Glucuronide beta-glucuronidase
   Alpha-Hydroxyalprazolam Glucuronide + H2O → Alpha-Hydroxyalprazolam + D-glucuronate  (cytosol)
   Genes: 1005559.3.2136_56.peg or 1005559.3.2137_56.peg

37. Desmethylalfentanil Glucuronide (AM14 Glucuronide) beta-glucuronidase
   Desmethylalfentanil Glucuronide (AM14 Glucuronide) + H2O → Desmethylalfentanil (AM14) + D-glucuronate + H+  (cytosol)
   Genes: 1005559.3.2136_56.peg or 1005559.3.2137_56.peg

38. AM1c-glucuronide (cyclosporine) beta-glucuronidase
   AM1c-glucuronide (cyclosporine) + H2O → AM1c (cyclosporine) + D-glucuronate  (cytosol)
   Genes: 1005559.3.2136_56.peg or 1005559.3.2137_56.peg

39. N-(4-Hydroxyphenyl)Propanamide Glucuronide (AM5 Glucuronide) beta-glucuronidase
   N-(4-Hydroxyphenyl)Propanamide Glucuronide (AM5 Glucuronide) + H2O → N-(4-Hydroxyphenyl)Propanamide (AM5) + D-glucuronate + H+  (cytosol)
   Genes: 1005559.3.2136_56.peg or 1005559.3.2137_56.peg

40. Desmethylnoralfentanil Glucuronide (AM6 Glucuronide) beta-glucuronidase
   Desmethylnoralfentanil Glucuronide (AM6 Glucuronide) + H2O → Desmethylnoralfentanil (AM6) + D-glucuronate + H+  (cytosol)
   Genes: 1005559.3.2136_56.peg or 1005559.3.2137_56.peg

41. Carboxylamiodarone Glucuronide (M19) beta-glucuronidase
   Carboxylamiodarone Glucuronide (M19) + H2O → Carboxylamiodarone (M12) + D-glucuronate + H+  (cytosol)
   Genes: 1005559.3.2136_56.peg or 1005559.3.2137_56.peg

42. Amiodarone Glucuronide (M16) beta-glucuronidase
   Amiodarone Glucuronide (M16) + H2O → Amiodarone + D-glucuronate + H+  (cytosol)
   Genes: 1005559.3.2136_56.peg or 1005559.3.2137_56.peg

43. Amantadine M6 Glucuronide beta-glucuronidase
   Amantadine M6 Glucuronide + H2O → Oxidation Product Of M3 M6 + D-glucuronate  (cytosol)
   Genes: 1005559.3.2136_56.peg or 1005559.3.2137_56.peg

44. 4-Aminobenzoylglycine Glucuronide beta-glucuronidase
   4-Aminobenzoylglycine Glucuronide + H2O → 4-Aminobenzoylglycine + D-glucuronate  (cytosol)
   Genes: 1005559.3.2136_56.peg or 1005559.3.2137_56.peg

45. atorvastatin-acyl-glucuronide / G2 beta-glucuronidase
   atorvastatin-acyl-glucuronide / G2 → atorvastatin-lactone + D-glucuronate  (cytosol)
   Genes: 1005559.3.2136_56.peg or 1005559.3.2137_56.peg

46. atorvastatin-ether-glucuronide -G1 beta-glucuronidase
   atorvastatin-ether-glucuronide -G1 + 2 H2O → atorvastatin-acid + 2 D-glucuronate  (cytosol)
   Genes: 1005559.3.2136_56.peg or 1005559.3.2137_56.peg

47. atorvastatin-lactone-ether-glucuronide / G3 beta-glucuronidase
   atorvastatin-lactone-ether-glucuronide / G3 + H2O → atorvastatin-lactone + D-glucuronate  (cytosol)
   Genes: 1005559.3.2136_56.peg or 1005559.3.2137_56.peg

48. Bis-(P-Hydroxy-Phenyl)-Pyridyl-2-Methane Glucuronide beta-glucuronidase
   Bis-(P-Hydroxy-Phenyl)-Pyridyl-2-Methane Glucuronide + H2O → (Bis-(P-Hydroxyphenyl)-Pyridyl-2-Methane + D-glucuronate + H+  (cytosol)
   Genes: 1005559.3.2136_56.peg or 1005559.3.2137_56.peg

49. BILR M10 beta-glucuronidase
   BILR M10 + H2O → BILR 355 + D-glucuronate + H+  (cytosol)
   Genes: 1005559.3.2136_56.peg or 1005559.3.2137_56.peg

50. BILR M12 beta-glucuronidase
   BILR M12 + H2O → BILR M7 + D-glucuronate + H+  (cytosol)
   Genes: 1005559.3.2136_56.peg or 1005559.3.2137_56.peg

51. BILR M15 beta-glucuronidase
   BILR M15 + H2O → BILR M14 + D-glucuronate + H+  (cytosol)
   Genes: 1005559.3.2136_56.peg or 1005559.3.2137_56.peg

52. BILR M16 beta-glucuronidase
   BILR M16 + H2O → BILR 355 + D-glucuronate + H+  (cytosol)
   Genes: 1005559.3.2136_56.peg or 1005559.3.2137_56.peg

53. Bosentan Glucuronide beta-glucuronidase
   Bosentan Glucuronide + H2O → Bosentan + D-glucuronate + H+  (cytosol)
   Genes: 1005559.3.2136_56.peg or 1005559.3.2137_56.peg

54. Benzoic Acid Glucuronide beta-glucuronidase
   Benzoic Acid Glucuronide + H2O → benzoate + D-glucuronate + H+  (cytosol)
   Genes: 1005559.3.2136_56.peg or 1005559.3.2137_56.peg

55. Chloramphenicol Microbiota nitroreduction, periplasmatic
   Chloramphenicol [periplasm] + H+ [cytosol] + NADPH [cytosol] ⇌ H2O [cytosol] + NADP+ [cytosol] + Nitrosochloramphenicol [periplasm]

56. S-carboxy ibuprofen beta-glucuronidase
   S-carboxy ibuprofen glucuronide + H2O → S-carboxy ibuprofen + D-glucuronate + H+  (cytosol)
   Genes: 1005559.3.2136_56.peg or 1005559.3.2137_56.peg

57. Carbamazepine Glucuronide beta-glucuronidase
   Carbamazepine Glucuronide + H2O → Carbamazepine + D-glucuronate  (cytosol)
   Genes: 1005559.3.2136_56.peg or 1005559.3.2137_56.peg

58. Cytochrome Cbb3 oxidase (Ubiquinol), periplasmatic
   4 H+ [cytosol] + 0.5 O2 [cytosol] + Ubiquinol-8 [cytosol] → H2O [cytosol] + 4 H+ [periplasm] + Ubiquinone-8 [cytosol]

59. CD6168 Glucuronide beta-glucuronidase
   CD6168 Glucuronide + H2O → CD6168 + D-glucuronate + 2 H+  (cytosol)
   Genes: 1005559.3.2136_56.peg or 1005559.3.2137_56.peg

60. Chloramphenicol 3-Glucuronide beta-glucuronidase
   Chloramphenicol 3-Glucuronide + H2O → Chloramphenicol + D-glucuronate  (cytosol)
   Genes: 1005559.3.2136_56.peg or 1005559.3.2137_56.peg

61. Carboxycelecoxib Glucuronide beta-glucuronidase
   Carboxycelecoxib Glucuronide + H2O → Carboxycelecoxib + D-glucuronate + H+  (cytosol)
   Genes: 1005559.3.2136_56.peg or 1005559.3.2137_56.peg

62. Celecoxib Glucuronide beta-glucuronidase
   Celecoxib Glucuronide + H2O → Celecoxib + D-glucuronate  (cytosol)
   Genes: 1005559.3.2136_56.peg or 1005559.3.2137_56.peg

63. Clopidogrel Acyl-Beta-D-Glucuronide beta-glucuronidase
   Clopidogrel Acyl-Beta-D-Glucuronide + H2O → Clopidogrel Carboxylic Acid + D-glucuronate  (cytosol)
   Genes: 1005559.3.2136_56.peg or 1005559.3.2137_56.peg

64. cerivastatin-M1-glucuronide beta-glucuronidase
   cerivastatin-M1-glucuronide + H2O → cerivastatin-M1 + D-glucuronate  (cytosol)
   Genes: 1005559.3.2136_56.peg or 1005559.3.2137_56.peg

65. cerivastatin-M23-glucuronide beta-glucuronidase
   cerivastatin-M23-glucuronide + H2O → cerivastatin-M23 + D-glucuronate  (cytosol)
   Genes: 1005559.3.2136_56.peg or 1005559.3.2137_56.peg

66. Clonazepam Microbiota nitroreduction, periplasmatic
   Clonazepam [periplasm] + 3 H+ [cytosol] + 3 NADPH [cytosol] ⇌ 7-Aminoclonazepam [periplasm] + 2 H2O [cytosol] + 3 NADP+ [cytosol]

67. Deaminated Amiodarone Glucuronide (M14) beta-glucuronidase
   Deaminated Amiodarone Glucuronide (M14) + H2O → Deaminated Amiodarone (M5) + D-glucuronate  (cytosol)
   Genes: 1005559.3.2136_56.peg or 1005559.3.2137_56.peg

68. Diclofenac Acyl Glucuronide beta-glucuronidase
   Diclofenac Acyl Glucuronide + H2O → Diclofenac + D-glucuronate + H+  (cytosol)
   Genes: 1005559.3.2136_56.peg or 1005559.3.2137_56.peg

69. Di-N-Desethylamiodarone Glucuronide Conjugate (DDEA_Glc) beta-glucuronidase
   Di-N-Desethylamiodarone Glucuronide Conjugate (DDEA_Glc) + H2O → Di-N-Desethylamiodarone (DDEA) + D-glucuronate  (cytosol)
   Genes: 1005559.3.2136_56.peg or 1005559.3.2137_56.peg

70. Desmethylastemozole Glucuronide beta-glucuronidase
   Desmethylastemozole Glucuronide + H2O → Desmethylastemizole + D-glucuronate  (cytosol)
   Genes: 1005559.3.2136_56.peg or 1005559.3.2137_56.peg

71. Digoxin 16-Glucuronide beta-glucuronidase
   Digoxin 16-Glucuronide + H2O → Digoxin + D-glucuronate + H+  (cytosol)
   Genes: 1005559.3.2136_56.peg or 1005559.3.2137_56.peg

72. Deleobuvir Glucuronide beta-glucuronidase
   Deleobuvir Glucuronide + H2O → Deleobuvir + D-glucuronate + 2 H+  (cytosol)
   Genes: 1005559.3.2136_56.peg or 1005559.3.2137_56.peg

73. Donepezil Metabolite M11 beta-glucuronidase
   Donepezil Metabolite M11 + H2O → 6-O-Desmethyldonepezil + D-glucuronate  (cytosol)
   Genes: 1005559.3.2136_56.peg or 1005559.3.2137_56.peg

74. Donepezil Metabolite M12 beta-glucuronidase
   Donepezil Metabolite M12 + H2O → 5-O-Desmethyl Donepezil + D-glucuronate  (cytosol)
   Genes: 1005559.3.2136_56.peg or 1005559.3.2137_56.peg

75. Donepezil Metabolite M13 beta-glucuronidase
   Donepezil Metabolite M13 + H2O → Donepezil Metabolite M9 + D-glucuronate  (cytosol)
   Genes: 1005559.3.2136_56.peg or 1005559.3.2137_56.peg

76. Donepezil Metabolite M14 beta-glucuronidase
   Donepezil Metabolite M14 + H2O → Donepezil Metabolite M9 + D-glucuronate  (cytosol)
   Genes: 1005559.3.2136_56.peg or 1005559.3.2137_56.peg

77. Etravarine Dihydroxylated Glucuronide beta-glucuronidase
   Etravarine Dihydroxylated Glucuronide + H2O → Etravarine Dihydroxylated (M4, M5, M6) + D-glucuronate + H+  (cytosol)
   Genes: 1005559.3.2136_56.peg or 1005559.3.2137_56.peg

78. Dihydroxyvoriconazole Glucuronide beta-glucuronidase
   Dihydroxyvoriconazole Glucuronide + H2O → Dihydroxyvoriconazole + D-glucuronate + H+  (cytosol)
   Genes: 1005559.3.2136_56.peg or 1005559.3.2137_56.peg

79. Dextrorphan O-Glucuronide beta-glucuronidase
   Dextrorphan O-Glucuronide + H2O → Dextrorphan + D-glucuronate + H+  (cytosol)
   Genes: 1005559.3.2136_56.peg or 1005559.3.2137_56.peg

80. Efavirenz Glucuronide beta-glucuronidase
   Efavirenz Glucuronide + H2O → Efavirenz + D-glucuronate + H+  (cytosol)
   Genes: 1005559.3.2136_56.peg or 1005559.3.2137_56.peg

81. Eltrombopag Glucuronide (M2) beta-glucuronidase
   Eltrombopag Glucuronide (M2) + H2O → Eltrombopag + D-glucuronate + H+  (cytosol)
   Genes: 1005559.3.2136_56.peg or 1005559.3.2137_56.peg

82. Eltrombopag M4 (Glucuronide Conjugate) beta-glucuronidase
   Eltrombopag M4 (Glucuronide Conjugate) + H2O → D-glucuronate + H+ + Sb_Y (Intermediate Of M4)  (cytosol)
   Genes: 1005559.3.2136_56.peg or 1005559.3.2137_56.peg

83. Estradiol-17-glucuronide beta-glucuronidase
   17beta-estradiol 3-glucosiduronic acid + H2O → Estradiol c + D-glucuronate + H+  (cytosol)
   Genes: 1005559.3.2136_56.peg or 1005559.3.2137_56.peg

84. Estriol-16-glucuronide beta-glucuronidase
   16-Glucuronide-estriol + H2O → Estriol c + D-glucuronate + H+  (cytosol)
   Genes: 1005559.3.2136_56.peg or 1005559.3.2137_56.peg

85. Estrone-3-glucuronide beta-glucuronidase
   estrone 3-glucosiduronic acid + H2O → Estrone cytosol + D-glucuronate + H+  (cytosol)
   Genes: 1005559.3.2136_56.peg or 1005559.3.2137_56.peg

86. Ezetimibe Glucuronide beta-glucuronidase
   Ezetimibe Glucuronide + H2O → Ezetimibe + D-glucuronate  (cytosol)
   Genes: 1005559.3.2136_56.peg or 1005559.3.2137_56.peg

87. Cytosine Deaminase (5-Fluorocytosine)
   5-Fluorocytosine + H2O + H+ → 5-Fluorouracil + Ammonium  (cytosol)
   Genes: 1005559.3.384.peg

88. Cytosine Deaminase (5-Fluorocytosine), periplasmatic
   5-Fluorocytosine + H2O + H+ → 5-Fluorouracil + Ammonium  (periplasm)

89. fluvstatin-glucuronide beta-glucuronidase
   fluvstatin-glucuronide + H2O → fluvastatin + D-glucuronate  (cytosol)
   Genes: 1005559.3.2136_56.peg or 1005559.3.2137_56.peg

90. des-isopropyl-dihydro-fluvastatin-tetranor-glucuronide beta-glucuronidase
   des-isopropyl-dihydro-fluvastatin-tetranor-glucuronide + H2O → des-isopropyl-dihydro-fluvastatin-tetranor + D-glucuronate  (cytosol)
   Genes: 1005559.3.2136_56.peg or 1005559.3.2137_56.peg

91. Galantamine Glucuronide beta-glucuronidase
   Galantamine Glucuronide + H2O → D-glucuronate + Galantamine  (cytosol)
   Genes: 1005559.3.2136_56.peg or 1005559.3.2137_56.peg

92. Gemfibrozil 1-O-Beta-Glucuronide beta-glucuronidase
   Gemfibrozil 1-O-Beta-Glucuronide + H2O → D-glucuronate + Gemfibrozil + H+  (cytosol)
   Genes: 1005559.3.2136_56.peg or 1005559.3.2137_56.peg

93. M3 Glucuronide beta-glucuronidase
   M3 Glucuronide + H2O → D-glucuronate + Gemfibrozil M3 (Benzoic Acid Metabolite) + H+  (cytosol)
   Genes: 1005559.3.2136_56.peg or 1005559.3.2137_56.peg

94. M2 Glucuronide beta-glucuronidase
   M2 Glucuronide + H2O → D-glucuronate + Gemfibrozil M2 (Benzyl Alcohol Metabolite) + H+  (cytosol)
   Genes: 1005559.3.2136_56.peg or 1005559.3.2137_56.peg

95. M1 Glucuronide beta-glucuronidase
   M1 Glucuronide + H2O → D-glucuronate + Gemfibrozil M1 (4-Ring Hydroxylated Metabolite) + H+  (cytosol)
   Genes: 1005559.3.2136_56.peg or 1005559.3.2137_56.peg

96. glucuronide-thiomethyl-acetaminophen conjugate beta-glucuronidase
   glucuronide-thiomethyl-acetaminophen conjugate + H2O → D-glucuronate + thiomethyl-conjugate-acetaminophen  (cytosol)
   Genes: 1005559.3.2136_56.peg or 1005559.3.2137_56.peg

97. H+/K+ Gastric/Non-Gastric P-ATPase And ABC ATPase, periplasmatic, EC 3.6.3.10, 3.6.3.12
   ATP [cytosol] + H2O [cytosol] + potassium [periplasm] → ADP [cytosol] + H+ [periplasm] + potassium [cytosol] + phosphate [cytosol]

98. Hesperetin 3 7-Diglucuronide beta-glucuronidase
   H2O + Hesperetin 3,7-Diglucuronide → D-glucuronate + Hesperetin 7-O-Glucuronide (Aglycone Of Hesperidin)  (cytosol)
   Genes: 1005559.3.2136_56.peg or 1005559.3.2137_56.peg

99. Hesperetin 7-O-Glucuronide (Aglycone Of Hesperidin) beta-glucuronidase
   H2O + Hesperetin 7-O-Glucuronide (Aglycone Of Hesperidin) → D-glucuronate + Hesperetin  (cytosol)
   Genes: 1005559.3.2136_56.peg or 1005559.3.2137_56.peg

100. Hesperetin 3 7-Diglucuronide beta-glucuronidase
   H2O + Hesperetin 3,7-Diglucuronide → D-glucuronate + Hesperetin 3-O-Glucuronide (Aglycone Of Hesperidin)  (cytosol)
   Genes: 1005559.3.2136_56.peg or 1005559.3.2137_56.peg

101. Hesperetin 3-O-Glucuronide (Aglycone Of Hesperidin) beta-glucuronidase
   H2O + Hesperetin 3-O-Glucuronide (Aglycone Of Hesperidin) → D-glucuronate + Hesperetin  (cytosol)
   Genes: 1005559.3.2136_56.peg or 1005559.3.2137_56.peg

102. Hesperetin 3-O-Glucuronide 7-Sulfate beta-glucuronidase
   H2O + Hesperetin 3-O-Glucuronide 7-Sulfate → D-glucuronate + H+ + Hesperetin 7-O-Sulfate  (cytosol)
   Genes: 1005559.3.2136_56.peg or 1005559.3.2137_56.peg

103. Hesperetin 7-O-Glucuronide 3-Sulfate beta-glucuronidase
   H2O + Hesperetin 7-O-Glucuronide 3-Sulfate → D-glucuronate + H+ + Hesperetin 3-O-Sulfate  (cytosol)
   Genes: 1005559.3.2136_56.peg or 1005559.3.2137_56.peg

104. ibuprofen acyl glucuronide beta-glucuronidase
   H2O + ibuprofen acyl glucuronide → D-glucuronate + H+ + ibuprofen-S  (cytosol)
   Genes: 1005559.3.2136_56.peg or 1005559.3.2137_56.peg

105. Indomethacin Glucuronide beta-glucuronidase
   H2O + Indomethacin Glucuronide → D-glucuronate + H+ + Indomethacin  (cytosol)
   Genes: 1005559.3.2136_56.peg or 1005559.3.2137_56.peg

106. Indanyl Glucuronide M1 beta-glucuronidase
   H2O + Indanyl Glucuronide M1 → D-glucuronate + H+ + Indinavir  (cytosol)
   Genes: 1005559.3.2136_56.peg or 1005559.3.2137_56.peg

107. 5-aminosalicylic acid acetylation
   Acetyl-CoA + Isoniazid ⇌ N-Acetylisoniazid + CoA  (cytosol)
   Genes: 1005559.3.1961_48.peg or 1005559.3.1962_48.peg

108. Isosorbide 5-Mononitrate 2-Beta-D-Glucuronide beta-glucuronidase
   H2O + Isosorbide 5-Mononitrate 2-Beta-D-Glucuronide → D-glucuronate + Isosorbide 5-Mononitrate  (cytosol)
   Genes: 1005559.3.2136_56.peg or 1005559.3.2137_56.peg

109. Ketoprofen Glucuronide beta-glucuronidase
   H2O + Ketoprofen Glucuronide → D-glucuronate + H+ + Ketoprofen (2-(3-Benzoylphenyl)Propionic Acid)  (cytosol)
   Genes: 1005559.3.2136_56.peg or 1005559.3.2137_56.peg

110. Losartan-N1-glucuronide beta-glucuronidase
   H2O + Losartan-N1-glucuronide → D-glucuronate + H+ + Losartan  (cytosol)
   Genes: 1005559.3.2136_56.peg or 1005559.3.2137_56.peg

111. Losartan-M4 (glucuronide derivative) beta-glucuronidase
   H2O + Losartan-M4 (glucuronide derivative) → D-glucuronate + H+ + Losartan-E3174/ losartan-M6  (cytosol)
   Genes: 1005559.3.2136_56.peg or 1005559.3.2137_56.peg

112. Losartan-N2-glucuronide / Losartan-M7 beta-glucuronidase
   H2O + Losartan-N2-glucuronide / Losartan-M7 → D-glucuronate + H+ + Losartan  (cytosol)
   Genes: 1005559.3.2136_56.peg or 1005559.3.2137_56.peg

113. Midazolam-glucuronide beta-glucuronidase
   H2O + Midazolam-Glucuronide → D-glucuronate + H+ + Midazolam  (cytosol)
   Genes: 1005559.3.2136_56.peg or 1005559.3.2137_56.peg

114. Midazolam Glucuronide beta-glucuronidase
   H2O + Midazolam Glucuronide → D-glucuronate + Midazolam  (cytosol)
   Genes: 1005559.3.2136_56.peg or 1005559.3.2137_56.peg

115. Misonidazole Glucuronide beta-glucuronidase
   H2O + Misonidazole Glucuronide → D-glucuronate + Misonidazole  (cytosol)
   Genes: 1005559.3.2136_56.peg or 1005559.3.2137_56.peg

116. Morphine 3-Glucuronide beta-glucuronidase
   H2O + Morphine 3-Glucuronide → D-glucuronate + H+ + Morphine  (cytosol)
   Genes: 1005559.3.2136_56.peg or 1005559.3.2137_56.peg

117. Morphine 6-Glucuronide beta-glucuronidase
   H2O + Morphine 6-Glucuronide → D-glucuronate + H+ + Morphine  (cytosol)
   Genes: 1005559.3.2136_56.peg or 1005559.3.2137_56.peg

118. Metronidazole Beta-D-Glucuronide beta-glucuronidase
   H2O + Metronidazole Beta-D-Glucuronide → D-glucuronate + Metronidazole  (cytosol)
   Genes: 1005559.3.2136_56.peg or 1005559.3.2137_56.peg

119. Nisoldipine (M5) Glucuronide beta-glucuronidase
   H2O + Nisoldipine (M5) Glucuronide → D-glucuronate + H+ + Nisoldipine (M5)  (cytosol)
   Genes: 1005559.3.2136_56.peg or 1005559.3.2137_56.peg

120. Norverapamil Glucuronide beta-glucuronidase
   H2O + H+ + Norverapamil Glucuronide → D-glucuronate + Norverapamil  (cytosol)
   Genes: 1005559.3.2136_56.peg or 1005559.3.2137_56.peg

121. beta-glucuronidase reaction product export Norverapamil, periplasmatic
   Norverapamil [cytosol] → Norverapamil [periplasm]

122. Nitrazepam Microbiota nitroreduction, periplasmatic
   3 H+ [periplasm] + 3 NADPH [cytosol] + Nitrazepam, Benzalin, Neozepam [periplasm] ⇌ 7-Amino Nitrozepam [periplasm] + 2 H2O [periplasm] + 3 NADP+ [cytosol]

123. N-Hydroxylated Phenacetin Glucuronide beta-glucuronidase
   N-Hydroxylated Phenacetin Glucuronide + H2O → N-Hydroxylated Phenacetin + D-glucuronate  (cytosol)
   Genes: 1005559.3.2136_56.peg or 1005559.3.2137_56.peg

124. O-Desmethylepigalantamine Glucuronide beta-glucuronidase
   H2O + O-Desmethylepigalantamine Glucuronide → D-glucuronate + O-Desmethylepigalantamine  (cytosol)
   Genes: 1005559.3.2136_56.peg or 1005559.3.2137_56.peg

125. O-Desmethylgalantamine Glucuronide beta-glucuronidase
   H2O + O-Desmethylgalantamine Glucuronide → D-glucuronate + O-Desmethylgalantamine  (cytosol)
   Genes: 1005559.3.2136_56.peg or 1005559.3.2137_56.peg

126. Etravarine Monohydroxylated Glucuronide (M7) beta-glucuronidase
   H2O + Etravarine Monohydroxylated Glucuronide (M7) → D-glucuronate + H+ + Etravarine Monohydroxylated (M1, M2, M3)  (cytosol)
   Genes: 1005559.3.2136_56.peg or 1005559.3.2137_56.peg

127. Phenobarbital O-Glucuronide beta-glucuronidase
   H2O + Phenobarbital O-Glucuronide → D-glucuronate + P-Hydroxyphenobarbital  (cytosol)
   Genes: 1005559.3.2136_56.peg or 1005559.3.2137_56.peg

128. 3-(3-Hydroxyphenyl)Propionate Glucuronide beta-glucuronidase
   H2O + 3-(3-Hydroxyphenyl)Propionate Glucuronide → D-glucuronate + p-hydroxyphenylpropionic acid  (cytosol)
   Genes: 1005559.3.2136_56.peg or 1005559.3.2137_56.peg

129. Phenacetin Glucuronide beta-glucuronidase
   H2O + Phenacetin Glucuronide → N-Hydroxylated Phenacetin + D-glucuronate  (cytosol)
   Genes: 1005559.3.2136_56.peg or 1005559.3.2137_56.peg

130. Probenecid Acyl Beta-D-Glucuronide beta-glucuronidase
   H2O + Probenecid Acyl Beta-D-Glucuronide → D-glucuronate + H+ + Probenecid  (cytosol)
   Genes: 1005559.3.2136_56.peg or 1005559.3.2137_56.peg

131. Prontosil Glucuronide beta-glucuronidase
   H2O + Prontosil Glucuronide → D-glucuronate + Prontosil  (cytosol)
   Genes: 1005559.3.2136_56.peg or 1005559.3.2137_56.peg

132. Propranolol Glucuronide beta-glucuronidase
   H2O + Propranolol Glucuronide → D-glucuronate + Propranolol  (cytosol)
   Genes: 1005559.3.2136_56.peg or 1005559.3.2137_56.peg

133. Paroxetine Mii Glucuronide beta-glucuronidase
   H2O + Paroxetine Mii Glucuronide → D-glucuronate + H+ + Paroxetine Mii  (cytosol)
   Genes: 1005559.3.2136_56.peg or 1005559.3.2137_56.peg

134. Paroxetine Mi Glucuronide beta-glucuronidase
   H2O + Paroxetine Mi Glucuronide → D-glucuronate + H+ + Paroxetine Mi  (cytosol)
   Genes: 1005559.3.2136_56.peg or 1005559.3.2137_56.peg

135. pitavastatin-glucuronide beta-glucuronidase
   2 H2O + pitavastatin-glucuronide → 2 D-glucuronate + 2 H+ + pitavastatin  (cytosol)
   Genes: 1005559.3.2136_56.peg or 1005559.3.2137_56.peg

136. pravastatin glucuronide beta-glucuronidase
   H2O + pravastatin glucuronide → D-glucuronate + pravastatin  (cytosol)
   Genes: 1005559.3.2136_56.peg or 1005559.3.2137_56.peg

137. Lactam N-Glucuronide Of R406 beta-glucuronidase
   H2O + Lactam N-Glucuronide Of R406 → D-glucuronate + H+ + R406  (cytosol)
   Genes: 1005559.3.2136_56.peg or 1005559.3.2137_56.peg

138. Glucuronide R529 beta-glucuronidase
   H2O + Glucuronide R529 → D-glucuronate + H+ + R529  (cytosol)
   Genes: 1005559.3.2136_56.peg or 1005559.3.2137_56.peg

139. Regorafenib-glucuronide beta-glucuronidase
   H2O + regorafenib-N-ß-glucuronide → D-glucuronate + H+ + Regorafenib  (cytosol)
   Genes: 1005559.3.2136_56.peg or 1005559.3.2137_56.peg

140. Repaglinide Acyl-Beta-D-Glucuronide beta-glucuronidase
   H2O + Repaglinide Acyl-Beta-D-Glucuronide → D-glucuronate + H+ + Repaglinide  (cytosol)
   Genes: 1005559.3.2136_56.peg or 1005559.3.2137_56.peg

141. SKF 104557 Carbamyl Glucuronide beta-glucuronidase
   H2O + SKF 104557 Carbamyl Glucuronide → CO2 + D-glucuronate + H+ + SKF 104557 (N-Despropyl Ropinirole)  (cytosol)
   Genes: 1005559.3.2136_56.peg or 1005559.3.2137_56.peg

142. SKF 96990 Glucuronide beta-glucuronidase
   H2O + SKF 96990 Glucuronide → D-glucuronate + SKF 96990  (cytosol)
   Genes: 1005559.3.2136_56.peg or 1005559.3.2137_56.peg

143. SKF 89124 Glucuronide beta-glucuronidase
   H2O + SKF 89124 Glucuronide → D-glucuronate + Hydroxy Ropinirole  (cytosol)
   Genes: 1005559.3.2136_56.peg or 1005559.3.2137_56.peg

144. rosuvastatin-glucuronide beta-glucuronidase
   2 H2O + rosuvastatin-glucuronide → 2 D-glucuronate + 2 H+ + rosuvastatin  (cytosol)
   Genes: 1005559.3.2136_56.peg or 1005559.3.2137_56.peg

145. R-6-Hydroxywarfarin Glucuronate beta-glucuronidase
   R-6-Hydroxywarfarin Glucuronate + H2O → R-6-Hydroxywarfarin + D-glucuronate + 2 H+  (cytosol)
   Genes: 1005559.3.2136_56.peg or 1005559.3.2137_56.peg

146. R-7-Hydroxy Warfarin Glucuronate beta-glucuronidase
   R-7-Hydroxy Warfarin Glucuronate + H2O → R-7-Hydroxywarfarin + D-glucuronate + 2 H+  (cytosol)
   Genes: 1005559.3.2136_56.peg or 1005559.3.2137_56.peg

147. R-8-Hydroxywarfarin Glucuronate beta-glucuronidase
   R-8-Hydroxywarfarin Glucuronate + H2O → R-8-Hydroxywarfarin + D-glucuronate + 2 H+  (cytosol)
   Genes: 1005559.3.2136_56.peg or 1005559.3.2137_56.peg

148. SCH 488128 beta-glucuronidase
   H2O + SCH 488128 → Ezetimibe + D-glucuronate  (cytosol)
   Genes: 1005559.3.2136_56.peg or 1005559.3.2137_56.peg

149. SCH 57871 Glucuronide beta-glucuronidase
   H2O + SCH 57871 Glucuronide → D-glucuronate + SCH 57871  (cytosol)
   Genes: 1005559.3.2136_56.peg or 1005559.3.2137_56.peg

150. Selenate reductase (2-demethylmenaquinone), periplasmatic
   2-Demethylmenaquinol 8 [cytosol] + selenate [periplasm] → 2-Demethylmenaquinone 8 [cytosol] + H2O [periplasm] + selenite [periplasm]

151. Selenate reductase (Menaquinol), periplasmatic
   Menaquinol 8 [cytosol] + selenate [periplasm] → H2O [periplasm] + Menaquinone 8 [cytosol] + selenite [periplasm]

152. Nw 1689 Acyl Glucuronide beta-glucuronidase
   H2O + Nw 1689 Acyl Glucuronide → D-glucuronate + H+ + Nw 1689 (N-Dealkylated Safinamide)  (cytosol)
   Genes: 1005559.3.2136_56.peg or 1005559.3.2137_56.peg

153. Sulfathiazole Glucuronide beta-glucuronidase
   H2O + Sulfathiazole Glucuronide → D-glucuronate + Sulfathiazole  (cytosol)
   Genes: 1005559.3.2136_56.peg or 1005559.3.2137_56.peg

154. simvastatin-acyl-glucuronide beta-glucuronidase
   H2O + simvastatin-acyl-glucuronide → D-glucuronate + H+ + simvastatin dihydroxy acid form  (cytosol)
   Genes: 1005559.3.2136_56.peg or 1005559.3.2137_56.peg

155. 2-Sulfamoylacetylphenol Glucuronide beta-glucuronidase
   H2O + 2-Sulfamoylacetylphenol Glucuronide → D-glucuronate + H+ + 2-Sulfamoylacetylphenol  (cytosol)
   Genes: 1005559.3.2136_56.peg or 1005559.3.2137_56.peg

156. SN38 glucuronide beta-glucuronidase
   H2O + SN38 glucuronide → D-glucuronate + H+ + SN-38  (cytosol)
   Genes: 1005559.3.2136_56.peg or 1005559.3.2137_56.peg

157. Sulfinpyrazone Glucuronide beta-glucuronidase
   H2O + Sulfinpyrazone Glucuronide → D-glucuronate + Sulfinpyrazone  (cytosol)
   Genes: 1005559.3.2136_56.peg or 1005559.3.2137_56.peg

158. Sulfinpyrazone Sulfone Glucuronide beta-glucuronidase
   H2O + Sulfinpyrazone Sulfone Glucuronide → D-glucuronate + Sulfinpyrazone Sulfone  (cytosol)
   Genes: 1005559.3.2136_56.peg or 1005559.3.2137_56.peg

159. Sitagliptin M3 (Ether Glucuronide Conjugate Of A Hydroxylated Derivative) beta-glucuronidase
   H2O + Sitagliptin M3 (Ether Glucuronide Conjugate Of A Hydroxylated Derivative) → D-glucuronate + Sitagliptin  (cytosol)
   Genes: 1005559.3.2136_56.peg or 1005559.3.2137_56.peg

160. Sitagliptin M4 (N-Carbomyl Glucuronide Conjugate) beta-glucuronidase
   H2O + H+ + Sitagliptin M4 (N-Carbomyl Glucuronide Conjugate) → CO2 + D-glucuronate + Sitagliptin  (cytosol)
   Genes: 1005559.3.2136_56.peg or 1005559.3.2137_56.peg

161. S-4-Hydroxywarfarin Glucuronate beta-glucuronidase
   S-4-Hydroxywarfarin Glucuronate + H2O → S-4-Hydroxywarfarin + D-glucuronate + 2 H+  (cytosol)
   Genes: 1005559.3.2136_56.peg or 1005559.3.2137_56.peg

162. S-6-Hydroxywarfarin Glucuronate beta-glucuronidase
   S-6-Hydroxywarfarin Glucuronate + H2O → S-6-Hydroxywarfarin + D-glucuronate + 2 H+  (cytosol)
   Genes: 1005559.3.2136_56.peg or 1005559.3.2137_56.peg

163. N-(2-Methyl-3-Chlorophenyl)-Anthranilic Acid beta-glucuronidase
   H2O + N-(2-Methyl-3-Chlorophenyl)-Anthranilic Acid → D-glucuronate + H+ + Tolfenamic Acid  (cytosol)
   Genes: 1005559.3.2136_56.peg or 1005559.3.2137_56.peg

164. Troglitazone Glucuronide beta-glucuronidase
   H2O + Troglitazone Glucuronide → D-glucuronate + Troglitazone  (cytosol)
   Genes: 1005559.3.2136_56.peg or 1005559.3.2137_56.peg

165. NAD(P) transhydrogenase, periplasmatic, EC 1.6.1.1
   2 H+ [periplasm] + NADH [cytosol] + NADP+ [cytosol] → 2 H+ [cytosol] + NAD+ [cytosol] + NADPH [cytosol]

166. N-(2-Hydroxymethyl-3-Chlorophenyl)-Anthranilic Acid beta-glucuronidase
   H2O + N-(2-Hydroxymethyl-3-Chlorophenyl)-Anthranilic Acid → D-glucuronate + H+ + Tolfenamic Acid 2  (cytosol)
   Genes: 1005559.3.2136_56.peg or 1005559.3.2137_56.peg

167. N-(2-Hydroxymethyl-3-Chloro-4-Hydroxyphenyl)-Anthranilic Acid beta-glucuronidase
   H2O + N-(2-Hydroxymethyl-3-Chloro-4-Hydroxyphenyl)-Anthranilic Acid → D-glucuronate + H+ + Tolfenamic Acid 2A  (cytosol)
   Genes: 1005559.3.2136_56.peg or 1005559.3.2137_56.peg

168. N-(2-Formyl-3-Chlorophenyl) Anthranilic Acid beta-glucuronidase
   H2O + N-(2-Formyl-3-Chlorophenyl) Anthranilic Acid → D-glucuronate + H+ + Tolfenamic Acid 3  (cytosol)
   Genes: 1005559.3.2136_56.peg or 1005559.3.2137_56.peg

169. Tolfenamic Acid M4A beta-glucuronidase
   H2O + Tolfenamic Acid M4A → D-glucuronate + H+ + Tolfenamic Acid 1A  (cytosol)
   Genes: 1005559.3.2136_56.peg or 1005559.3.2137_56.peg

170. N-(2-Methyl-3- Chloro-4-Hydroxyphenyl)-Anthranilic Acid beta-glucuronidase
   H2O + N-(2-Methyl-3- Chloro-4-Hydroxyphenyl)-Anthranilic Acid → D-glucuronate + H+ + Tolfenamic Acid 1A  (cytosol)
   Genes: 1005559.3.2136_56.peg or 1005559.3.2137_56.peg

171. Tolfenamic Acid M5A beta-glucuronidase
   H2O + Tolfenamic Acid M5A → D-glucuronate + Tolfenamic Acid 1B  (cytosol)
   Genes: 1005559.3.2136_56.peg or 1005559.3.2137_56.peg

172. Tolfenamic Acid M5B beta-glucuronidase
   H2O + Tolfenamic Acid M5B → D-glucuronate + N-(2-Methyl-3-Chloro-5-Hydroxyphenyl)-Anthranilic Acid  (cytosol)
   Genes: 1005559.3.2136_56.peg or 1005559.3.2137_56.peg

173. N-(2-Methyl-3-Chloro-5-Hydroxyphenyl)-Anthranilic Acid beta-glucuronidase
   H2O + N-(2-Methyl-3-Chloro-5-Hydroxyphenyl)-Anthranilic Acid → D-glucuronate + H+ + Tolfenamic Acid 1B  (cytosol)
   Genes: 1005559.3.2136_56.peg or 1005559.3.2137_56.peg

174. N-(2-Carboxy-3-Chlorophenyl)-Anthranilic Acid beta-glucuronidase
   H2O + N-(2-Carboxy-3-Chlorophenyl)-Anthranilic Acid → D-glucuronate + H+ + Tolfenamic Acid 4  (cytosol)
   Genes: 1005559.3.2136_56.peg or 1005559.3.2137_56.peg

175. N-(2-Methyl-3-Chloro-4-Metoxyphenyl)-Anthranilic Acid beta-glucuronidase
   H2O + N-(2-Methyl-3-Chloro-4-Metoxyphenyl)-Anthranilic Acid → D-glucuronate + H+ + Tolfenamic Acid 1X  (cytosol)
   Genes: 1005559.3.2136_56.peg or 1005559.3.2137_56.peg

176. Telmisartan Glucuronide beta-glucuronidase
   H2O + Telmisartan Glucuronide → D-glucuronate + H+ + Telmisartan  (cytosol)
   Genes: 1005559.3.2136_56.peg or 1005559.3.2137_56.peg

177. Tolcapone N-Acetyl Amino Glucuronide beta-glucuronidase
   H2O + Tolcapone N-Acetyl Amino Glucuronide → D-glucuronate + Tolcapone N-Acetyl Amino Metabolite  (cytosol)
   Genes: 1005559.3.2136_56.peg or 1005559.3.2137_56.peg

178. Tolcapone Amine Glucuronide beta-glucuronidase
   H2O + Tolcapone Amine Glucuronide → D-glucuronate + Tolcapone Amine Derivative  (cytosol)
   Genes: 1005559.3.2136_56.peg or 1005559.3.2137_56.peg

179. Tolcapone 3-Beta-D-Glucuronide beta-glucuronidase
   H2O + Tolcapone 3-Beta-D-Glucuronide → D-glucuronate + Tolcapone  (cytosol)
   Genes: 1005559.3.2136_56.peg or 1005559.3.2137_56.peg

180. Tempol 1-O-Glucuronide And 4-O-Glucoside beta-glucuronidase
   H2O + Tempol 1-O-Glucuronide And 4-O-Glucoside → D-glucuronate + H+ + Tempol 4-O-Glucoside  (cytosol)
   Genes: 1005559.3.2136_56.peg or 1005559.3.2137_56.peg

181. Tempol 4-O-Glucuronide beta-glucuronidase
   H2O + Tempol 4-O-Glucuronide → D-glucuronate + H+ + Tempol Hydroxylamine  (cytosol)
   Genes: 1005559.3.2136_56.peg or 1005559.3.2137_56.peg

182. thiomethyl-sulphoxide-acetaminophen-glucuronide beta-glucuronidase
   H2O + thiomethyl-sulphoxide-acetaminophen-glucuronide → D-glucuronate + thiomethyl-sulphoxide-conjugate-acetaminophen  (cytosol)
   Genes: 1005559.3.2136_56.peg or 1005559.3.2137_56.peg

183. Eltrombopag M3 (Glucuronide Conjugate) beta-glucuronidase
   2 S-Adenosyl-L-homocysteine + Eltrombopag M3 (Glucuronide Conjugate) + 4 H+ + 2 NADH → 2 S-Adenosyl-L-methionine + D-glucuronate + 2 NAD+ + Sb-611855 (Intermediate Of M3)  (cytosol)
   Genes: 1005559.3.2136_56.peg or 1005559.3.2137_56.peg

184. glucuronide-conjugate of 3-methoxy-acetaminophen beta-glucuronidase
   S-Adenosyl-L-methionine + glucuronide-conjugate of 3-methoxy-acetaminophen + H2O → 3-methoxy-acetaminophen + S-Adenosyl-L-homocysteine + D-glucuronate + H+  (cytosol)
   Genes: 1005559.3.2136_56.peg or 1005559.3.2137_56.peg

Genes: 1005559.3.2136_56.peg, 1005559.3.2137_56.peg, 1005559.3.1961_48.peg, 1005559.3.1962_48.peg, 1005559.3.384.peg

Subsystem: Drug metabolism